Transport, Outer Membrane in Corynebacterium phoceense MC1
Subsystem of EMBL GEMs Corynebacterium phoceense MC1, a genome-scale metabolic model of Corynebacterium phoceense MC1. It holds 14 reactions.
The model file names no subsystems; reactions are grouped by the subsystem or pathway that their identifiers have in BiGG, VMH, KEGG or MetaCyc, so a group may be only a fragment of its pathway.

1. 3-methylbutanoic acid transport via diffusion (extracellular to periplasm)
   3-Methylbutanoic acid [extracellular space] <-> 3-Methylbutanoic acid [periplasm]

2. 3OXOADPt LPAREN ex RPAREN
   3-Oxoadipate [extracellular space] <-> 3-Oxoadipate [periplasm]

3. Arsenate transporter (extracellular to periplasm)
   Arsenate [extracellular space] <-> Arsenate [periplasm]

4. Catechol transport via diffusion  extracellular to periplasm
   Catechol [extracellular space] <-> Catechol [periplasm]

5. Fatty acid (dodecanoate) transport via facilitated irreversible diffusion (extracellular to periplasm)
   Dodecanoate (n-C12:0) [extracellular space] -> Dodecanoate (n-C12:0) [periplasm]

6. Hexadecanoate transport via facilitated irreversible diffusion (extracellular to periplasm)
   Hexadecanoate (n-C16:0) [extracellular space] -> Hexadecanoate (n-C16:0) [periplasm]

7. 4-hydroxyphenylacetate transport via diffusion (extracellular to periplasm)
   4-Hydroxyphenylacetate [extracellular space] <-> 4-Hydroxyphenylacetate [periplasm]

8. Protoheme transport irreversible out via diffusion (periplasm to extracellular)
   Protoheme [periplasm] -> Protoheme [extracellular space]

9. Salmochelin S4 Fe III transport via ton system extracellular
   H+ [periplasm] + Salmochelin-S4-Fe-III [extracellular space] -> H+ [cytosol] + Salmochelin-S4-Fe-III [periplasm]

10. Toluene  outer membrane porin transport
   Toluene [extracellular space] <-> Toluene [periplasm]

11. Tetradecenoate transport via facilitated irreversible diffusion (extracellular to periplasm)
   Tetradecenoate (n-C14:1) [extracellular space] -> Tetradecenoate (n-C14:1) [periplasm]

12. Uridine transport via diffusion (extracellular to periplasm)
   Uridine [extracellular space] <-> Uridine [periplasm]

13. Vanillin transport via diffusion  extracellular to periplasm
   Vanillin [extracellular space] <-> Vanillin [periplasm]

14. Vanillate transport via diffusion  extracellular to periplasm
   Vanillate [extracellular space] <-> Vanillate [periplasm]